Pyruvate metabolism in an organism or community that the file does not name
Subsystem of iPicre1230 (pnnl/p_celeri_GEM), a genome-scale metabolic model of an organism or community that the file does not name. It holds 37 reactions and 51 genes.

1. Acetaldehyde dehydrogenase (acetylating) (ACALD), EC 1.2.1.10
   Acetaldehyde + CoA + NAD+ => Acetyl-CoA + NADH  (cytosol)

2. Acetyl-CoA_C-acetyltransferase (ACACT)
   2 Acetyl-CoA => Acetoacetyl-CoA + CoA  (cytosol)
   Genes: Pren_g02081

3. acetaldehyde-CoA_dehydrogenase (ACDHi)
   Acetyl-CoA + 2 NADH => CoA + Ethanol + 2 NAD+  (cytosol)
   Genes: Pren_g02141 or Pren_g04067

4. Acetyl-CoA_carboxylase (accoaciCv)
   Acetyl-CoA + ATP + Bicarbonate => ADP + Malonyl-CoA + Phosphate  (cytosol)
   Genes: Pren_g04304

5. Acetaldehyde dehydrogenase (acetylating), chloroplast (ACALDh), EC 1.2.1.10
   Acetaldehyde + CoA + NAD+ => Acetyl-CoA + NADH  (chloroplast)

6. Acetyl-CoA_carboxylase (ACCOAhi), EC 6.4.1.2
   Acetyl-CoA + ATP + Bicarbonate => ADP + Malonyl-CoA + Phosphate  (chloroplast)
   Genes: Pren_g04304

7. 2-isopropylmalate synthase, chloroplast (IPPSh), EC 2.3.3.13
   3-Methyl-2-oxobutanoate + Acetyl-CoA + H2O => 3-Carboxy-3-hydroxy-4-methylpentanoate + CoA  (chloroplast)
   Genes: Pren_g07216

8. phosphotransacetylase (PTArh), EC 2.3.1.8
   Acetyl-CoA + Phosphate <=> Acetyl phosphate + CoA  (chloroplast)

9. acetate kinase, chloroplast (ACKrh), EC 2.7.2.1, 2.7.2.15
   Acetate + ATP <=> Acetyl phosphate + ADP  (chloroplast)
   Genes: Pren_g09177

10. Acylphosphatase (APhi), EC 3.6.1.7
   Acetyl phosphate + H2O => Acetate + Phosphate  (chloroplast)

11. alcohol dehydrogenase (ethanol, NADP), chloroplast (ALCDH(nadp)hi)
   Acetaldehyde + NADPH => Ethanol + NADP+  (chloroplast)
   Genes: Pren_g02141 or Pren_g04067 or Pren_g02141 or Pren_g04067 or Pren_g02141 or Pren_g04067

12. alcohol dehydrogenase (ethanol, NADP) (ALCDH(nadp)i)
   Acetaldehyde + NADPH => Ethanol + NADP+  (cytosol)
   Genes: Pren_g02141 or Pren_g04067 or Pren_g02141 or Pren_g04067 or Pren_g02141 or Pren_g04067

13. alcohol dehydrogenase (ethanol: NAD) (ALCDHi)
   Acetaldehyde + NADH => Ethanol + NAD+  (cytosol)
   Genes: Pren_g02141 or Pren_g04067

14. aldehyde dehydrogenase (acetaldehyde, NAD) (ALDDH)
   Acetaldehyde + H2O + NAD+ => Acetate + NADH  (cytosol)
   Genes: Pren_g04614 or Pren_g08003 or Pren_g06824 or Pren_g12274 or Pren_g04614 or Pren_g08003 or Pren_g06824 or Pren_g12274

15. aspartate_aminotransferase (ASPAT)
   2-Oxoglutarate + L-Aspartate <=> L-Glutamate + Oxaloacetate  (cytosol)
   Genes: Pren_g10929

16. Hydroxyacylglutathione_hydrolase (GLYOXm), EC 3.1.2.6
   H2O + (R)-S-Lactoylglutathione => Reduced glutathione + D-Lactate  (mitochondrion)
   Genes: Pren_g01317

17. D-lactate dehydrogenase (cytochrome) (D-LACDHm)
   2 Ferricytochrome c + D-Lactate => 2 Ferrocytochrome c + Pyruvate  (mitochondrion)
   Genes: (Pren_g07099 and Pren_g06227) or (Pren_g07963 and Pren_g06227)

18. D-lactate_dehydrogenase (LDHm), EC 1.1.1.28
   D-Lactate + NAD+ <=> NADH + Pyruvate  (mitochondrion)
   Genes: Pren_g00575 or Pren_g01644

19. L-lactate dehydrogenase, mitochondria (LLDHm)
   L-Lactate + NAD+ <=> NADH + Pyruvate  (mitochondrion)
   Genes: Pren_g00575 or Pren_g01644

20. Formate C-acetyltransferase, mitochondrial (PFLACTm), EC 2.3.1.54
   CoA + Pyruvate => Acetyl-CoA + Formate  (mitochondrion)

21. acetaldehyde-CoA dehydrogenase, mitochondrial (ACDHmi)
   Acetyl-CoA + 2 NADH => CoA + Ethanol + 2 NAD+  (mitochondrion)
   Genes: Pren_g02141 or Pren_g04067

22. phosphotransacetylase,_mitochondrial (PTArm), EC 2.3.1.8
   Acetyl-CoA + Phosphate <=> Acetyl phosphate + CoA  (mitochondrion)
   Genes: Pren_g08987 or Pren_g01903 or Pren_g06629 or Pren_g09926 or Pren_g10268 or Pren_g10392 or Pren_g02151 or Pren_g02244 or Pren_g01058 or Pren_g10816 or Pren_g06760 or Pren_g00333 or Pren_g03948 or Pren_g01617 or Pren_g03001 or Pren_g11714 or Pren_g06863 or Pren_g09052 or Pren_g00196 or Pren_g10701 or Pren_g02988 or Pren_g09756 or Pren_g05638 or Pren_g09926 or Pren_g10392 or Pren_g02151 or Pren_g02163 or Pren_g02244 or Pren_g01058 or Pren_g10816 or Pren_g06760 or Pren_g00333 or Pren_g03948 or Pren_g09052 or Pren_g00196

23. acetate kinase, mitochondrial (ACKrm), EC 2.7.2.1, 2.7.2.15
   Acetate + ATP <=> Acetyl phosphate + ADP  (mitochondrion)
   Genes: Pren_g09177

24. pyruvate carboxy-lyase (acetaldehyde-forming) (PYRDC), EC 4.1.1.1
   H+ + Pyruvate => Acetaldehyde + CO2  (mitochondrion)
   Genes: Pren_g09744 or Pren_g04816

25. alcohol dehydrogenase (ethanol: NAD), mitochondrial (ALCDHmi)
   Acetaldehyde + NADH => Ethanol + NAD+  (mitochondrion)
   Genes: Pren_g02141 or Pren_g04067

26. aldehyde dehydrogenase (acetaldehyde, NAD), mitochondrial (ALDDHm)
   Acetaldehyde + H2O + NAD+ => Acetate + NADH  (mitochondrion)
   Genes: Pren_g02668

27. (R)-Lactaldehyde:NAD+ oxidoreductase (glutathione-formylating) (LALDD1)
   Reduced glutathione + (R)-Lactaldehyde + NAD+ => (R)-S-Lactoylglutathione + NADH  (cytosol)
   Genes: Pren_g07128

28. (R)-Lactaldehyde:NAD+_oxidoreductase (LALDD2)
   (R)-Lactaldehyde + NAD+ <=> Methylglyoxal + NADH  (cytosol)
   Genes: Pren_g07227

29. Lactoylglutathione_lyase (LGTHL), EC 4.4.1.5
   Reduced glutathione + Methylglyoxal => (R)-S-Lactoylglutathione  (cytosol)
   Genes: Pren_g01619

30. L-lactate dehydrogenase (cytochrome) (LLDH(ferr)m)
   2 Ferricytochrome c + L-Lactate => 2 Ferrocytochrome c + Pyruvate  (mitochondrion)
   Genes: Pren_g11626 and Pren_g10334

31. L-Lactate dehydrogenase (ferricytochrome) (LLDH(ferr)x)
   2 Ferricytochrome c + L-Lactate => 2 Ferrocytochrome c + 2 H+ + Pyruvate  (peroxisome)
   Genes: Pren_g10334 and Pren_g11626

32. L-lactate_dehydrogenase (LLDHh), EC 1.1.1.27
   L-Lactate + NAD+ <=> NADH + Pyruvate  (chloroplast)
   Genes: Pren_g00575 or Pren_g01644

33. pyruvate formate lyase (PFLh), EC 2.3.1.54
   CoA + Pyruvate => Acetyl-CoA + Formate  (chloroplast)

34. pyruvate_synthase (PYRShi), EC 1.2.7.1, 1.2.7.11
   CoA + 2 Oxidized ferredoxin + Pyruvate => Acetyl-CoA + CO2 + 2 Reduced ferredoxin + H+  (chloroplast)

35. (FeFe)-hydrogenase,_chloroplast (HYDAh), EC 1.12.7.2, 1.12.99.-
   2 Reduced ferredoxin + 2 H+ <=> 2 Oxidized ferredoxin + H2  (chloroplast)
   Genes: Pren_g10261 or Pren_g12101

36. (FeFe)-hydrogenase,_cytoplasm (HYDA), EC 1.12.7.2, 1.12.99.-
   2 Reduced ferredoxin + 2 H+ <=> 2 Oxidized ferredoxin + H2  (cytosol)
   Genes: Pren_g10261 or Pren_g12101

37. (FeFe)-hydrogenase,_mitochondria (HYDAm), EC 1.12.7.2, 1.12.99.-
   2 Reduced ferredoxin + 2 H+ <=> 2 Oxidized ferredoxin + H2  (mitochondrion)
   Genes: Pren_g10261 or Pren_g12101